A KEGG organism pathway
Organism: Dehalococcoides mccartyi BTF08 (Prokaryotes > Bacteria > Chloroflexota > Dehalococcoides)
Derived from the reference map by orthology, which does not show that the pathway is active here.

[Reactions]
D-Ribose 5-phosphate + D-Glyceraldehyde 3-phosphate + L-Glutamine => Pyridoxal phosphate. D-Ribose 5-phosphate + D-Glyceraldehyde 3-phosphate + L-Glutamine <=> Pyridoxal phosphate + L-Glutamate + 3 H2O + Orthophosphate (R10089, EC 4.3.3.6). Catalysed by pyridoxal 5'-phosphate synthase pdxS subunit: pdxS (btf_348); pyridoxal 5'-phosphate synthase pdxT subunit: pdxT (btf_560).
O-Phospho-4-hydroxy-L-threonine => 4-Hydroxy-L-threonine. O-Phospho-4-hydroxy-L-threonine + H2O <=> 4-Hydroxy-L-threonine + Orthophosphate (R05086, EC 4.2.3.1). Catalysed by threonine synthase: thrC (btf_1085).

This pathway is Vitamin B6 metabolism - Dehalococcoides mccartyi BTF08.
KEGG pathway dmc00750
Class: Metabolism > Metabolism of cofactors and vitamins

[Modules complete in this genome]
Pyridoxal phosphate biosynthesis, R5P + glyceraldehyde-3P + glutamine => pyridoxal-P (M00916)
